Glyoxylate and dicarboxylate metabolism in an organism or community that the file does not name
Subsystem of SRR9219846.asm1 (Gibbons-Lab/2021_microbiome_course_data), a genome-scale metabolic model of an organism or community that the file does not name. It holds 5 reactions and 11 genes.
The model file names no subsystems; reactions are grouped by the subsystem or pathway that their identifiers have in BiGG, VMH, KEGG or MetaCyc, so a group may be only a fragment of its pathway.

- 4 Hydroxy 2 oxoglutarate ⇌ Glyoxylate + Pyruvate in the cytosol. 2-dehydro-3-deoxy-phosphogluconate aldolase (EC 4.1.3.16, 4.1.3.42), encoded by k141_218_16 or k141_270_76.
- Glyoxylate + H2O + NAD+ → 2 H+ + NADH + Oxalate in the cytosol. Glyoxylate oxidase, encoded by k141_255_51.
- Glycolate + O2 → Glyoxylate + Hydrogen peroxide in the cytosol. Glycolate oxidase (EC 1.1.3.15), encoded by k141_106_46 or (k141_106_44 and k141_106_45) or (k141_106_44 and k141_106_45 and k141_106_46).
- (R)-3-Hydroxybutyryl-CoA ⇌ Crotonoyl-CoA + H2O in the cytosol. (3R)-3-Hydroxybutanoyl-CoA hydro-lyase (EC 4.2.1.55), encoded by k141_295_33 or k141_295_34 or k141_295_75.
- 2-Hydroxy-3-oxopropanoate + H+ + NADPH → (R)-Glycerate + NADP+ in the cytosol. Tartronate semialdehyde reductase (NADP), encoded by k141_219_27 or k141_59_29.

Genes: k141_218_16, k141_270_76, k141_255_51, k141_106_46, k141_106_44, k141_106_45, k141_295_33, k141_295_34, k141_295_75, k141_219_27, k141_59_29